Model Exported from COBRA Toolbox (hongzhonglu/yeast_GEM_multi_omics_analysis): Transport [ce, erm]
Organism: Saccharomyces cerevisiae S288C
52 reactions and 1 gene.

1. 1-phosphatidyl-1D-myo-inositol (1-16:0, 2-16:1) transport, ER membrane-cell envelope (r_3869)
   1-phosphatidyl-1D-myo-inositol (1-16:0, 2-16:1) (s_3118) <-> 1-phosphatidyl-1D-myo-inositol (1-16:0, 2-16:1) (s_3323)  (cytoplasm)

2. 1-phosphatidyl-1D-myo-inositol (1-16:1, 2-16:1) transport, ER membrane-cell envelope (r_3870)
   1-phosphatidyl-1D-myo-inositol (1-16:1, 2-16:1) (s_3119) <-> 1-phosphatidyl-1D-myo-inositol (1-16:1, 2-16:1) (s_3326)  (cytoplasm)

3. 1-phosphatidyl-1D-myo-inositol (1-18:0, 2-16:1) transport, ER membrane-cell envelope (r_3871)
   1-phosphatidyl-1D-myo-inositol (1-18:0, 2-16:1) (s_3120) <-> 1-phosphatidyl-1D-myo-inositol (1-18:0, 2-16:1) (s_3328)  (cytoplasm)

4. 1-phosphatidyl-1D-myo-inositol (1-18:1, 2-16:1) transport, ER membrane-cell envelope (r_3872)
   1-phosphatidyl-1D-myo-inositol (1-18:1, 2-16:1) (s_3121) <-> 1-phosphatidyl-1D-myo-inositol (1-18:1, 2-16:1) (s_3330)  (cytoplasm)

5. 1-phosphatidyl-1D-myo-inositol (1-16:0, 2-18:1) transport, ER membrane-cell envelope (r_3873)
   1-phosphatidyl-1D-myo-inositol (1-16:0, 2-18:1) (s_3122) <-> 1-phosphatidyl-1D-myo-inositol (1-16:0, 2-18:1) (s_3332)  (cytoplasm)

6. 1-phosphatidyl-1D-myo-inositol (1-16:1, 2-18:1) transport, ER membrane-cell envelope (r_3874)
   1-phosphatidyl-1D-myo-inositol (1-16:1, 2-18:1) (s_3123) <-> 1-phosphatidyl-1D-myo-inositol (1-16:1, 2-18:1) (s_3334)  (cytoplasm)

7. 1-phosphatidyl-1D-myo-inositol (1-18:0, 2-18:1) transport, ER membrane-cell envelope (r_3875)
   1-phosphatidyl-1D-myo-inositol (1-18:0, 2-18:1) (s_3124) <-> 1-phosphatidyl-1D-myo-inositol (1-18:0, 2-18:1) (s_3336)  (cytoplasm)

8. 1-phosphatidyl-1D-myo-inositol (1-18:1, 2-18:1) transport, ER membrane-cell envelope (r_3876)
   1-phosphatidyl-1D-myo-inositol (1-18:1, 2-18:1) (s_3125) <-> 1-phosphatidyl-1D-myo-inositol (1-18:1, 2-18:1) (s_3338)  (cytoplasm)

9. phosphatidylcholine (1-16:0, 2-16:1) transport, ER membrane-cell envelope (r_3877)
   phosphatidylcholine (1-16:0, 2-16:1) (s_3207) <-> phosphatidylcholine (1-16:0, 2-16:1) (s_3448)  (cytoplasm)

10. phosphatidylcholine (1-16:1, 2-16:1) transport, ER membrane-cell envelope (r_3878)
   phosphatidylcholine (1-16:1, 2-16:1) (s_3208) <-> phosphatidylcholine (1-16:1, 2-16:1) (s_3452)  (cytoplasm)

11. phosphatidylcholine (1-18:0, 2-16:1) transport, ER membrane-cell envelope (r_3879)
   phosphatidylcholine (1-18:0, 2-16:1) (s_3209) <-> phosphatidylcholine (1-18:0, 2-16:1) (s_3454)  (cytoplasm)

12. phosphatidylcholine (1-18:1, 2-16:1) transport, ER membrane-cell envelope (r_3880)
   phosphatidylcholine (1-18:1, 2-16:1) (s_3210) <-> phosphatidylcholine (1-18:1, 2-16:1) (s_3456)  (cytoplasm)

13. phosphatidylcholine (1-16:0, 2-18:1) transport, ER membrane-cell envelope (r_3881)
   phosphatidylcholine (1-16:0, 2-18:1) (s_3211) <-> phosphatidylcholine (1-16:0, 2-18:1) (s_3458)  (cytoplasm)

14. phosphatidylcholine (1-16:1, 2-18:1) transport, ER membrane-cell envelope (r_3882)
   phosphatidylcholine (1-16:1, 2-18:1) (s_3212) <-> phosphatidylcholine (1-16:1, 2-18:1) (s_3460)  (cytoplasm)

15. phosphatidylcholine (1-18:0, 2-18:1) transport, ER membrane-cell envelope (r_3883)
   phosphatidylcholine (1-18:0, 2-18:1) (s_3213) <-> phosphatidylcholine (1-18:0, 2-18:1) (s_3461)  (cytoplasm)

16. phosphatidylcholine (1-18:1, 2-18:1) transport, ER membrane-cell envelope (r_3884)
   phosphatidylcholine (1-18:1, 2-18:1) (s_3214) <-> phosphatidylcholine (1-18:1, 2-18:1) (s_3462)  (cytoplasm)

17. phosphatidyl-L-serine (1-16:0, 2-16:1) transport, ER membrane-cell envelope (r_3893)
   phosphatidyl-L-serine (1-16:0, 2-16:1) (s_3109) <-> phosphatidyl-L-serine (1-16:0, 2-16:1) (s_3478)  (cytoplasm)
   Genes: NEO1

18. phosphatidyl-L-serine (1-16:1, 2-16:1) transport, ER membrane-cell envelope (r_3894)
   phosphatidyl-L-serine (1-16:1, 2-16:1) (s_3110) <-> phosphatidyl-L-serine (1-16:1, 2-16:1) (s_3480)  (cytoplasm)
   Genes: NEO1

19. phosphatidyl-L-serine (1-18:0, 2-16:1) transport, ER membrane-cell envelope (r_3895)
   phosphatidyl-L-serine (1-18:0, 2-16:1) (s_3111) <-> phosphatidyl-L-serine (1-18:0, 2-16:1) (s_3482)  (cytoplasm)
   Genes: NEO1

20. phosphatidyl-L-serine (1-18:1, 2-16:1) transport, ER membrane-cell envelope (r_3896)
   phosphatidyl-L-serine (1-18:1, 2-16:1) (s_3112) <-> phosphatidyl-L-serine (1-18:1, 2-16:1) (s_3484)  (cytoplasm)
   Genes: NEO1

21. phosphatidyl-L-serine (1-16:0, 2-18:1) transport, ER membrane-cell envelope (r_3897)
   phosphatidyl-L-serine (1-16:0, 2-18:1) (s_3113) <-> phosphatidyl-L-serine (1-16:0, 2-18:1) (s_3486)  (cytoplasm)
   Genes: NEO1

22. phosphatidyl-L-serine (1-16:1, 2-18:1) transport, ER membrane-cell envelope (r_3898)
   phosphatidyl-L-serine (1-16:1, 2-18:1) (s_3114) <-> phosphatidyl-L-serine (1-16:1, 2-18:1) (s_3487)  (cytoplasm)
   Genes: NEO1

23. phosphatidyl-L-serine (1-18:0, 2-18:1) transport, ER membrane-cell envelope (r_3899)
   phosphatidyl-L-serine (1-18:0, 2-18:1) (s_3115) <-> phosphatidyl-L-serine (1-18:0, 2-18:1) (s_3488)  (cytoplasm)
   Genes: NEO1

24. phosphatidyl-L-serine (1-18:1, 2-18:1) transport, ER membrane-cell envelope (r_3900)
   phosphatidyl-L-serine (1-18:1, 2-18:1) (s_3116) <-> phosphatidyl-L-serine (1-18:1, 2-18:1) (s_3489)  (cytoplasm)
   Genes: NEO1

25. lignoceric acid transport, cell envelope-ER membrane (r_3901)
   lignoceric acid (s_2864) <-> lignoceric acid (s_2869)  (cytoplasm)

26. cerotic acid transport, cell envelope-ER membrane (r_3902)
   cerotic acid (s_2866) <-> cerotic acid (s_2870)  (cytoplasm)

27. phosphatidate (1-16:0, 2-16:1) transport, cell envelope-ER membrane (r_3903)
   phosphatidate (1-16:0, 2-16:1) (s_3527) <-> phosphatidate (1-16:0, 2-16:1) (s_2954)  (cytoplasm)

28. phosphatidate (1-16:1, 2-16:1) transport, cell envelope-ER membrane (r_3904)
   phosphatidate (1-16:1, 2-16:1) (s_3528) <-> phosphatidate (1-16:1, 2-16:1) (s_2956)  (cytoplasm)

29. phosphatidate (1-18:0, 2-16:1) transport, cell envelope-ER membrane (r_3905)
   phosphatidate (1-18:0, 2-16:1) (s_3529) <-> phosphatidate (1-18:0, 2-16:1) (s_2958)  (cytoplasm)

30. phosphatidate (1-18:1, 2-16:1) transport, cell envelope-ER membrane (r_3906)
   phosphatidate (1-18:1, 2-16:1) (s_3530) <-> phosphatidate (1-18:1, 2-16:1) (s_2960)  (cytoplasm)

31. phosphatidate (1-16:0, 2-18:1) transport, cell envelope-ER membrane (r_3907)
   phosphatidate (1-16:0, 2-18:1) (s_3531) <-> phosphatidate (1-16:0, 2-18:1) (s_2955)  (cytoplasm)

32. phosphatidate (1-16:1, 2-18:1) transport, cell envelope-ER membrane (r_3908)
   phosphatidate (1-16:1, 2-18:1) (s_3532) <-> phosphatidate (1-16:1, 2-18:1) (s_2957)  (cytoplasm)

33. phosphatidate (1-18:0, 2-18:1) transport, cell envelope-ER membrane (r_3909)
   phosphatidate (1-18:0, 2-18:1) (s_3533) <-> phosphatidate (1-18:0, 2-18:1) (s_2959)  (cytoplasm)

34. phosphatidate (1-18:1, 2-18:1) transport, cell envelope-ER membrane (r_3910)
   phosphatidate (1-18:1, 2-18:1) (s_3534) <-> phosphatidate (1-18:1, 2-18:1) (s_2961)  (cytoplasm)

35. 1-phosphatidyl-1D-myo-inositol 4-phosphate (1-16:0, 2-16:1) transport, cell envelope-ER membrane (r_3911)
   1-phosphatidyl-1D-myo-inositol 4-phosphate (1-16:0, 2-16:1) (s_3325) <-> 1-phosphatidyl-1D-myo-inositol 4-phosphate (1-16:0, 2-16:1) (s_3584)  (cytoplasm)

36. 1-phosphatidyl-1D-myo-inositol 4-phosphate (1-16:1, 2-16:1) transport, cell envelope-ER membrane (r_3912)
   1-phosphatidyl-1D-myo-inositol 4-phosphate (1-16:1, 2-16:1) (s_3327) <-> 1-phosphatidyl-1D-myo-inositol 4-phosphate (1-16:1, 2-16:1) (s_3585)  (cytoplasm)

37. 1-phosphatidyl-1D-myo-inositol 4-phosphate (1-18:0, 2-16:1) transport, cell envelope-ER membrane (r_3913)
   1-phosphatidyl-1D-myo-inositol 4-phosphate (1-18:0, 2-16:1) (s_3329) <-> 1-phosphatidyl-1D-myo-inositol 4-phosphate (1-18:0, 2-16:1) (s_3586)  (cytoplasm)

38. 1-phosphatidyl-1D-myo-inositol 4-phosphate (1-18:1, 2-16:1) transport, cell envelope-ER membrane (r_3914)
   1-phosphatidyl-1D-myo-inositol 4-phosphate (1-18:1, 2-16:1) (s_3331) <-> 1-phosphatidyl-1D-myo-inositol 4-phosphate (1-18:1, 2-16:1) (s_3587)  (cytoplasm)

39. 1-phosphatidyl-1D-myo-inositol 4-phosphate (1-16:0, 2-18:1) transport, cell envelope-ER membrane (r_3915)
   1-phosphatidyl-1D-myo-inositol 4-phosphate (1-16:0, 2-18:1) (s_3333) <-> 1-phosphatidyl-1D-myo-inositol 4-phosphate (1-16:0, 2-18:1) (s_3588)  (cytoplasm)

40. 1-phosphatidyl-1D-myo-inositol 4-phosphate (1-16:1, 2-18:1) transport, cell envelope-ER membrane (r_3916)
   1-phosphatidyl-1D-myo-inositol 4-phosphate (1-16:1, 2-18:1) (s_3335) <-> 1-phosphatidyl-1D-myo-inositol 4-phosphate (1-16:1, 2-18:1) (s_3589)  (cytoplasm)

41. 1-phosphatidyl-1D-myo-inositol 4-phosphate (1-18:0, 2-18:1) transport, cell envelope-ER membrane (r_3917)
   1-phosphatidyl-1D-myo-inositol 4-phosphate (1-18:0, 2-18:1) (s_3337) <-> 1-phosphatidyl-1D-myo-inositol 4-phosphate (1-18:0, 2-18:1) (s_3590)  (cytoplasm)

42. 1-phosphatidyl-1D-myo-inositol 4-phosphate (1-18:1, 2-18:1) transport, cell envelope-ER membrane (r_3918)
   1-phosphatidyl-1D-myo-inositol 4-phosphate (1-18:1, 2-18:1) (s_3339) <-> 1-phosphatidyl-1D-myo-inositol 4-phosphate (1-18:1, 2-18:1) (s_3591)  (cytoplasm)

43. 1-phosphatidyl-1D-myo-inositol 4,5-bisphosphate (1-16:0, 2-16:1) transport, cell envelope-ER membrane (r_3919)
   1-phosphatidyl-1D-myo-inositol 4,5-bisphosphate (1-16:0, 2-16:1) (s_3408) <-> 1-phosphatidyl-1D-myo-inositol 4,5-bisphosphate (1-16:0, 2-16:1) (s_3608)  (cytoplasm)

44. 1-phosphatidyl-1D-myo-inositol 4,5-bisphosphate (1-16:1, 2-16:1) transport, cell envelope-ER membrane (r_3920)
   1-phosphatidyl-1D-myo-inositol 4,5-bisphosphate (1-16:1, 2-16:1) (s_3409) <-> 1-phosphatidyl-1D-myo-inositol 4,5-bisphosphate (1-16:1, 2-16:1) (s_3609)  (cytoplasm)

45. 1-phosphatidyl-1D-myo-inositol 4,5-bisphosphate (1-18:0, 2-16:1) transport, cell envelope-ER membrane (r_3921)
   1-phosphatidyl-1D-myo-inositol 4,5-bisphosphate (1-18:0, 2-16:1) (s_3410) <-> 1-phosphatidyl-1D-myo-inositol 4,5-bisphosphate (1-18:0, 2-16:1) (s_3610)  (cytoplasm)

46. 1-phosphatidyl-1D-myo-inositol 4,5-bisphosphate (1-18:1, 2-16:1) transport, cell envelope-ER membrane (r_3922)
   1-phosphatidyl-1D-myo-inositol 4,5-bisphosphate (1-18:1, 2-16:1) (s_3411) <-> 1-phosphatidyl-1D-myo-inositol 4,5-bisphosphate (1-18:1, 2-16:1) (s_3611)  (cytoplasm)

47. 1-phosphatidyl-1D-myo-inositol 4,5-bisphosphate (1-16:0, 2-18:1) transport, cell envelope-ER membrane (r_3923)
   1-phosphatidyl-1D-myo-inositol 4,5-bisphosphate (1-16:0, 2-18:1) (s_3412) <-> 1-phosphatidyl-1D-myo-inositol 4,5-bisphosphate (1-16:0, 2-18:1) (s_3612)  (cytoplasm)

48. 1-phosphatidyl-1D-myo-inositol 4,5-bisphosphate (1-16:1, 2-18:1) transport, cell envelope-ER membrane (r_3924)
   1-phosphatidyl-1D-myo-inositol 4,5-bisphosphate (1-16:1, 2-18:1) (s_3413) <-> 1-phosphatidyl-1D-myo-inositol 4,5-bisphosphate (1-16:1, 2-18:1) (s_3613)  (cytoplasm)

49. 1-phosphatidyl-1D-myo-inositol 4,5-bisphosphate (1-18:0, 2-18:1) transport, cell envelope-ER membrane (r_3925)
   1-phosphatidyl-1D-myo-inositol 4,5-bisphosphate (1-18:0, 2-18:1) (s_3414) <-> 1-phosphatidyl-1D-myo-inositol 4,5-bisphosphate (1-18:0, 2-18:1) (s_3614)  (cytoplasm)

50. 1-phosphatidyl-1D-myo-inositol 4,5-bisphosphate (1-18:1, 2-18:1) transport, cell envelope-ER membrane (r_3926)
   1-phosphatidyl-1D-myo-inositol 4,5-bisphosphate (1-18:1, 2-18:1) (s_3415) <-> 1-phosphatidyl-1D-myo-inositol 4,5-bisphosphate (1-18:1, 2-18:1) (s_3615)  (cytoplasm)

51. zymosteryl palmitoleate transport, ER membrane-cell envelope (r_3927)
   zymosteryl palmitoleate (s_3446) <-> zymosteryl palmitoleate (s_3669)  (cytoplasm)

52. zymosteryl oleate transport, ER membrane-cell envelope (r_3928)
   zymosteryl oleate (s_3445) <-> zymosteryl oleate (s_3670)  (cytoplasm)